One subsystem of AGORA2 Staphylococcus aureus subsp aureus 091751, a genome-scale metabolic model of Staphylococcus aureus subsp aureus 091751, version 2.01: 19 reactions and 20 genes.

1. Methyltransferase, EC 2.1.1.-
   5 Methyltetrahydropteroyltri L glutamate + S-Adenosyl-L-homocysteine + H+ ⇌ S-Adenosyl-L-methionine + Tetrahydropteroyltri L glutamate  (cytosol)
   Genes: S091751_RS08635
   MetaNetX MNXR29256

2. S-adenosylhomocysteine nucleosidase reversible, EC 3.2.2.9
   S-Adenosyl-L-homocysteine + H2O ⇌ Adenine + S-Ribosyl-L-homocysteine  (cytosol)
   Genes: S091751_RS06700 and S091751_RS06700
   MetaNetX MNXR579

3. S-ribosylhomocysteine cleavage enzyme, EC 4.4.1.21
   S-Ribosyl-L-homocysteine → 4,5-dihydroxy-2,3-pentanedione + L-homocysteine  (cytosol)
   Genes: S091751_RS05915
   MetaNetX MNXR4623

4. Cystathionine Beta-Synthase, EC 4.2.1.22
   L-homocysteine + L-serine → L-cystathionine + H2O  (cytosol)
   Genes: 1137129.3.2355_8.peg or 1137129.3.895_5.peg
   Rhea 10115; KEGG R01290; MetaNetX MNXR97019

5. Cystathionine G-Lyase, EC 4.4.1.1
   L-cystathionine + H2O → 2-Oxobutanoate + L-cysteine + Ammonium  (cytosol)
   Genes: S091751_RS16090
   Rhea 14008; KEGG R01001; MetaNetX MNXR97012

6. O-succinylhomoserine lyase (elimination), reversible, EC 4.2.99.9
   H2O + O-Succinyl-L-homoserine ⇌ 2-Oxobutanoate + H+ + Ammonium + Succinate  (cytosol)
   Genes: S091751_RS08650
   MetaNetX MNXR84197

7. O-succinylhomoserine lyase reversible, EC 4.2.99.9
   L-cysteine + O-Succinyl-L-homoserine ⇌ L-cystathionine + H+ + Succinate  (cytosol)
   Genes: S091751_RS08650
   MetaNetX MNXR15065

8. cystathionine b-lyase, EC 4.4.1.8
   L-cystathionine + H2O → L-homocysteine + Ammonium + Pyruvate  (cytosol)
   Genes: S091751_RS08645
   MetaNetX MNXR93712

9. Methionine Synthase, EC 2.1.1.13
   5-Methyltetrahydrofolate + L-homocysteine → H+ + L-methionine + 5,6,7,8-Tetrahydrofolate  (cytosol)
   Rhea 11175; KEGG R00946; MetaNetX MNXR101481

10. Methionine Adenosyltransferase, EC 2.5.1.6
   ATP + H2O + L-methionine → S-Adenosyl-L-methionine + phosphate + Diphosphate  (cytosol)
   Genes: S091751_RS15355
   Rhea 21083; KEGG R00177; MetaNetX MNXR101407

11. L-methionine-S-oxide reductase, reversible, EC 1.8.4.13, 1.8.4.14
   L-Methionine Sulfoxide + Reduced thioredoxin ⇌ H2O + L-methionine + Oxidized thioredoxin  (cytosol)
   Genes: S091751_RS11090 or S091751_RS10735
   MetaNetX MNXR83306

12. cysteine synthase (Thiosulfate), EC 2.5.1.47
   O-Acetyl-L-serine + Reduced thioredoxin + thiosulfate(2-) ⇌ Acetate + L-cysteine + H+ + Sulfite + Oxidized thioredoxin  (cytosol)
   Genes: S091751_RS12505 or S091751_RS08910
   MetaNetX MNXR82091

13. Cysteine Desulfhydrase, EC 4.4.1.1
   L-cysteine + H2O → Hydrogen sulfide + Ammonium + Pyruvate  (cytosol)
   Genes: S091751_RS16090 or S091751_RS08645
   MetaNetX MNXR82085

14. cysteine synthase, EC 2.5.1.47
   O-Acetyl-L-serine + Hydrogen sulfide → Acetate + L-cysteine + H+  (cytosol)
   Genes: 1137129.3.2355_8.peg or 1137129.3.895_5.peg
   MetaNetX MNXR30965

15. O-Acetyl-L-homoserine succinate-lyase (adding cysteine), EC 2.5.1.48
   O-Acetyl-L-homoserine + L-cysteine → Acetate + L-cystathionine + H+  (cytosol)
   Genes: 1137129.3.844.peg
   MetaNetX MNXR79604

16. 5 methyltetrahydropteroyltriglutamate homocysteine S methyltransferase, EC 2.1.1.14
   5 Methyltetrahydropteroyltri L glutamate + L-homocysteine → L-methionine + Tetrahydropteroyltri L glutamate  (cytosol)
   Genes: 1137129.3.841_18.peg
   MetaNetX MNXR7613

17. homoserine O-trans-acetylase, EC 2.3.1.31
   Acetyl-CoA + L-homoserine ⇌ O-Acetyl-L-homoserine + CoA  (cytosol)
   Genes: 1137129.3.2011.peg
   MetaNetX MNXR3046

18. Serine acetyltransferase (EC 2.3.1.30)
   Acetyl-CoA + L-serine → O-Acetyl-L-serine + CoA  (cytosol)
   Genes: 1137129.3.1370_3.peg or 1137129.3.205_1.peg
   MetaNetX MNXR4808

19. L-Serine Ammonia-Lyase Ec:4.3.1.17
   L-serine → Ammonium + Pyruvate  (cytosol)
   Genes: S091751_RS04875 and S091751_RS04870
   MetaNetX MNXR84190

Genes: S091751_RS08635, S091751_RS06700, S091751_RS16090, S091751_RS08645, 1137129.3.2355_8.peg, 1137129.3.895_5.peg, S091751_RS12505, S091751_RS08910, 1137129.3.2011.peg, S091751_RS15355, 1137129.3.844.peg, S091751_RS11090, S091751_RS10735, 1137129.3.841_18.peg, S091751_RS05915, 1137129.3.1370_3.peg, 1137129.3.205_1.peg, S091751_RS08650, S091751_RS04875, S091751_RS04870

Subsystem: Methionine and cysteine metabolism